Phenylalanine metabolism in [Brachyspira] sp. CAG:484 (metagenomic species pangenome msp_0328)
Subsystem of Gut microbiome atlas model msp_0328, a genome-scale metabolic model of [Brachyspira] sp. CAG:484 (metagenomic species pangenome msp_0328). It holds 5 reactions.
The model file names no subsystems; reactions are grouped by the subsystem or pathway that their identifiers have in BiGG, VMH, KEGG or MetaCyc, so a group may be only a fragment of its pathway.

1. acetaldehyde:NAD+ oxidoreductase (CoA-acetylating) (rxn00171), EC 1.2.1.10
   NAD + CoA + Acetaldehyde -> NADH + Acetyl-CoA + H+  (cytosol)

2. 4-hydroxy-2-oxopentanoate pyruvate-lyase (rxn00540), EC 4.1.3.39
   Pyruvate + Acetaldehyde <-> 4-Hydroxy-2-oxovalerate  (cytosol)

3. S-Adenosyl-L-methionine:caffeoyl-CoA 3-O-methyltransferase (rxn01426), EC 2.1.1.104
   S-Adenosyl-L-methionine + Caffeoyl-CoA -> S-Adenosyl-homocysteine + H+ + Feruloyl-CoA  (cytosol)

4. 2-hydroxy-6-ketonona-2,4-dienedioic acid hydrolase (rxn01895), EC 3.7.1.-
   H2O + 2-Hydroxy-6-oxonona-2,4-diene-1,9-dioate -> Succinate + H+ + Oxopent-4-enoate  (cytosol)

5. 2-hydroxy-6-ketononotrienedioate hydrolase (rxn04604), EC 3.7.1.-
   H2O + 2-Hydroxy-6-ketononatrienedioate -> H+ + Fumarate + Oxopent-4-enoate  (cytosol)